One subsystem of KBase model GCF_000632805.1, a genome-scale metabolic model of Dyella jiangningensis: 103 reactions and 14 genes.
The model file names no subsystems; reactions are grouped by the subsystem or pathway that their identifiers have in BiGG, VMH, KEGG or MetaCyc, so a group may be only a fragment of its pathway.

reaction | equation | compartment | EC | gene rule | PMID
Lysophospholipase L1 (2-acylglycerophosphoethanolamine, n-C16:1) (periplasm) | H2O + 1-Acyl-sn-glycero-3-phosphoethanolamine hexadec-9-enoyl <-> H+ + Glycerophosphoethanolamine + hexadecenoate | cytosol | 3.1.1.5 | CH75_RS18235 | -
Lysophospholipase L2 (2-acylglycerophosphoethanolamine, n-C12:0) | H2O + 2-Acyl-sn-glycero-3-phosphoethanolamine dodecanoyl <-> H+ + Glycerophosphoethanolamine + ddca | cytosol | 3.1.1.5 | CH75_RS18235 | -
Lysophospholipase L1 (2-acylglycerophosphoethanolamine, n-C18:1) (periplasm) | H2O + L-2-Lysophosphatidylethanolamine <-> H+ + Glycerophosphoethanolamine + octadecenoate | cytosol | 3.1.1.5 | CH75_RS18235 | -
Lysophospholipase L2 (2-acylglycerophosphoethanolamine, n-C16:0) | H2O + 2-Acyl-sn-glycero-3-phosphoethanolamine (n-C16:0) <-> H+ + Palmitate + Glycerophosphoethanolamine | cytosol | 3.1.1.5 | CH75_RS18235 | -
Lysophospholipase L1 (2-acylglycerophosphotidate, n-C16:0) (periplasm) | H2O + 1-hexadecanoyl-sn-glycerol 3-phosphate <-> 2 H+ + Glycerol-3-phosphate + Palmitate | cytosol | 3.1.1.5 | CH75_RS18235 | -
Lysophospholipase L2 (2-acylglycerophosphotidate, n-C12:0) | H2O + 2-dodecanoyl-sn-glycerol 3-phosphate <-> 2 H+ + Glycerol-3-phosphate + ddca | cytosol | 3.1.1.5 | CH75_RS18235 | -
Lysophospholipase L1 (2-acylglycerophosphotidate, n-C12:0) (periplasm) | H2O + 1-dodecanoyl-sn-glycerol 3-phosphate <-> H+ + Glycerol-3-phosphate + ddca | cytosol | 3.1.1.5 | CH75_RS18235 | -
Lysophospholipase L2 (2-acylglycerophosphotidate, n-C18:1) | H2O + 2-octadec-11-enoyl-sn-glycerol 3-phosphate <-> 2 H+ + Glycerol-3-phosphate + octadecenoate | cytosol | 3.1.1.5 | CH75_RS18235 | -
Lysophospholipase L1 (2-acylglycerophosphotidate, n-C18:1) (periplasm) | H2O + 1-octadec-11-enoyl-sn-glycerol 3-phosphate <-> 2 H+ + Glycerol-3-phosphate + octadecenoate | cytosol | 3.1.1.5 | CH75_RS18235 | -
sn-Glycerol-3-phosphate:NADP+ 2-oxidoreductase | NADP + Glycerol-3-phosphate <-> NADPH + H+ + Glycerone-phosphate | cytosol | 1.1.1.94 | CH75_RS18315 | -
sn-Glycerol-3-phosphate:NAD+ 2-oxidoreductase | NAD + Glycerol-3-phosphate <-> NADH + H+ + Glycerone-phosphate | cytosol | 1.1.1.8, 1.1.1.94 | CH75_RS18315 | -
glycerol-3-phosphate acyltransferase (C18:0) | H+ + Glycerol-3-phosphate + Octadecanoyl-ACP -> ACP + 1-octadecanoyl-sn-glycerol 3-phosphate | cytosol | 2.3.1.15 | CH75_RS18435 | -
Lysophospholipase L1 (2-acylglycerophosphotidate, n-C18:0) (periplasm) | H2O + 1-octadecanoyl-sn-glycerol 3-phosphate <-> H+ + Glycerol-3-phosphate + ocdca | cytosol | 3.1.1.5 | CH75_RS18235 | -
Phosphatidylglycerol synthase (n-C16:0) | Glycerol-3-phosphate + CDP-1,2-dihexadecanoylglycerol <-> CMP + Phosphatidylglycerophosphate dihexadecanoyl | cytosol | 2.7.8.5 | CH75_RS07135 | -
phosphatidylglycerol phosphate phosphatase (n-C16:0) | H2O + Phosphatidylglycerophosphate dihexadecanoyl -> Phosphate + H+ + Phosphatidylglycerol dihexadecanoyl | cytosol | 3.1.3.27 | CH75_RS01590 | -
Phosphatidylglycerol synthase (n-C18:1) | Glycerol-3-phosphate + CDP-1,2-dioctadec-11-enoylglycerol <-> CMP + Phosphatidylglycerophosphate dioctadec-11-enoyl | cytosol | 2.7.8.5 | CH75_RS07135 | -
phosphatidylglycerol phosphate phosphatase (n-C18:1) | H2O + Phosphatidylglycerophosphate dioctadec-11-enoyl -> Phosphate + H+ + Phosphatidylglycerol dioctadec-11-enoyl | cytosol | 3.1.3.27 | CH75_RS01590 | -
Lysophospholipase L2 (2-acylglycerophosphotidate, n-C18:0) | H2O + 2-octadecanoyl-sn-glycerol 3-phosphate <-> 2 H+ + Glycerol-3-phosphate + ocdca | cytosol | 3.1.1.5 | CH75_RS18235 | -
Lysophospholipase L2 (2-acylglycerophosphotidate, n-C16:1) | H2O + 2-hexadec-9-enoyl-sn-glycerol 3-phosphate <-> 2 H+ + Glycerol-3-phosphate + hexadecenoate | cytosol | 3.1.1.5 | CH75_RS18235 | -
glycerol-3-phosphate acyltransferase (C12:0) | Glycerol-3-phosphate + Dodecanoyl-ACP -> ACP + 1-dodecanoyl-sn-glycerol 3-phosphate | cytosol | 2.3.1.15 | CH75_RS18435 | -
1-tetradecanoyl-sn-glycerol 3-phosphate O-acyltransferase (n-C12:0) | H+ + Dodecanoyl-ACP + 1-dodecanoyl-sn-glycerol 3-phosphate -> ACP + 1,2-didodecanoyl-sn-glycerol 3-phosphate | cytosol | 2.3.1.51 | CH75_RS19965 and CH75_RS18980 and CH75_RS18620 | -
CDP-diacylglycerol synthetase (n-C12:0) | CTP + 1,2-didodecanoyl-sn-glycerol 3-phosphate <-> PPi + H+ + CDP-1,2-didodecanoylglycerol | cytosol | 2.7.7.41 | CH75_RS13795 | -
Phosphatidylserine syntase (n-C12:0) | L-Serine + CDP-1,2-didodecanoylglycerol -> CMP + 2 H+ + phosphatidylserine didodecanoyl | cytosol | 2.7.8.8 | CH75_RS18555 and CH75_RS15295 | -
Phosphatidylserine decarboxylase (n-C12:0) | 2 H+ + phosphatidylserine didodecanoyl <-> CO2 + phosphatidylethanolamine didodecanoyl | cytosol | 4.1.1.65 | CH75_RS11595 | -
Phosphatidylglycerol synthase (n-C12:0) | Glycerol-3-phosphate + CDP-1,2-didodecanoylglycerol <-> CMP + Phosphatidylglycerophosphate didodecanoyl | cytosol | 2.7.8.5 | CH75_RS07135 | -
phosphatidylglycerol phosphate phosphatase (n-C14:0) | H2O + Phosphatidylglycerophosphate didodecanoyl -> Phosphate + H+ + Phosphatidylglycerol didodecanoyl | cytosol | 3.1.3.27 | CH75_RS01590 | -
diacylglycerol kinase (n-C12:0) | ATP + 1,2-Diacyl-sn-glycerol didodecanoyl <-> ADP + 1,2-didodecanoyl-sn-glycerol 3-phosphate | cytosol | 2.7.1.107 | CH75_RS02220 | -
Phosphatidylglycerol synthase (n-C18:0) | Glycerol-3-phosphate + CDP-1,2-dioctadecanoylglycerol <-> CMP + Phosphatidylglycerophosphate dioctadecanoyl | cytosol | 2.7.8.5 | CH75_RS07135 | -
phosphatidylglycerol phosphate phosphatase (n-C18:0) | H2O + Phosphatidylglycerophosphate dioctadecanoyl -> Phosphate + H+ + Phosphatidylglycerol dioctadecanoyl | cytosol | 3.1.3.27 | CH75_RS01590 | -
Lysophospholipase L2 (2-acylglycerophosphotidate, n-C16:0) | H2O + 2-hexadecanoyl-sn-glycerol 3-phosphate <-> 2 H+ + Glycerol-3-phosphate + Palmitate | cytosol | 3.1.1.5 | CH75_RS18235 | -
glycerol-3-phosphate acyltransferase (C14:0) | Glycerol-3-phosphate + Myristoyl-ACP -> ACP + 1-tetradecanoyl-sn-glycerol 3-phosphate | cytosol | 2.3.1.15 | CH75_RS18435 | -
1-tetradecanoyl-sn-glycerol 3-phosphate O-acyltransferase (n-C14:0) | H+ + Myristoyl-ACP + 1-tetradecanoyl-sn-glycerol 3-phosphate -> ACP + 1,2-ditetradecanoyl-sn-glycerol 3-phosphate | cytosol | 2.3.1.51 | CH75_RS18620 and CH75_RS18980 and CH75_RS19965 | -
CDP-diacylglycerol synthetase (n-C14:0) | CTP + 1,2-ditetradecanoyl-sn-glycerol 3-phosphate <-> PPi + H+ + CDP-1,2-ditetradecanoylglycerol | cytosol | 2.7.7.41 | CH75_RS13795 | -
Phosphatidylserine syntase (n-C14:0) | L-Serine + CDP-1,2-ditetradecanoylglycerol -> CMP + 2 H+ + phosphatidylserine ditetradecanoyl | cytosol | 2.7.8.8 | CH75_RS18555 and CH75_RS15295 | -
Phosphatidylserine decarboxylase (n-C14:0) | 2 H+ + phosphatidylserine ditetradecanoyl <-> CO2 + phosphatidylethanolamine ditetradecanoyl | cytosol | 4.1.1.65 | CH75_RS11595 | -
Phosphatidylglycerol synthase (n-C14:0) | Glycerol-3-phosphate + CDP-1,2-ditetradecanoylglycerol <-> CMP + Phosphatidylglycerophosphate ditetradecanoyl | cytosol | 2.7.8.5 | CH75_RS07135 | -
phosphatidylglycerol phosphate phosphatase (n-C14:0) | H2O + Phosphatidylglycerophosphate ditetradecanoyl -> Phosphate + H+ + Phosphatidylglycerol ditetradecanoyl | cytosol | 3.1.3.27 | CH75_RS01590 | -
diacylglycerol kinase (n-C14:0) | ATP + 1,2-Diacyl-sn-glycerol ditetradecanoyl <-> ADP + 1,2-ditetradecanoyl-sn-glycerol 3-phosphate | cytosol | 2.7.1.107 | CH75_RS02220 | -
Lysophospholipase L1 (2-acylglycerophosphotidate, n-C14:0) (periplasm) | H2O + 1-tetradecanoyl-sn-glycerol 3-phosphate <-> H+ + Glycerol-3-phosphate + Myristic acid | cytosol | 3.1.1.5 | CH75_RS18235 | -
glycerol-3-phosphate acyltransferase (C18:1) | 2 H+ + Glycerol-3-phosphate + Octadecenoyl-ACP -> ACP + 1-octadec-11-enoyl-sn-glycerol 3-phosphate | cytosol | 2.3.1.15 | CH75_RS18435 | -
1-octadec-7-enoyl-sn-glycerol 3-phosphate O-acyltransferase (n-C18:1) | H+ + Octadecenoyl-ACP + 1-octadec-11-enoyl-sn-glycerol 3-phosphate -> ACP + 1,2-dioctadec-11-enoyl-sn-glycerol 3-phosphate | cytosol | 2.3.1.51 | CH75_RS19965 and CH75_RS18980 and CH75_RS18620 | -
diacylglycerol kinase (n-C18:1) | ATP + 1,2-Diacyl-sn-glycerol dioctadec-11-enoyl <-> ADP + 1,2-dioctadec-11-enoyl-sn-glycerol 3-phosphate | cytosol | 2.7.1.107 | CH75_RS02220 | -
CDP-diacylglycerol synthetase (n-C18:1) | CTP + 1,2-dioctadec-11-enoyl-sn-glycerol 3-phosphate <-> PPi + H+ + CDP-1,2-dioctadec-11-enoylglycerol | cytosol | 2.7.7.41 | CH75_RS13795 | -
Phosphatidylserine syntase (n-C18:1) | L-Serine + CDP-1,2-dioctadec-11-enoylglycerol -> CMP + 2 H+ + phosphatidylserine dioctadec-11-enoyl | cytosol | 2.7.8.8 | CH75_RS18555 and CH75_RS15295 | -
Phosphatidylserine decarboxylase (n-C18:1) | 2 H+ + phosphatidylserine dioctadec-11-enoyl <-> CO2 + phosphatidylethanolamine dioctadec-11-enoyl | cytosol | 4.1.1.65 | CH75_RS11595 | -
Phosphatidylglycerol synthase (n-C14:1) | Glycerol-3-phosphate + CDP-1,2-ditetradec-7-enoylglycerol <-> CMP + Phosphatidylglycerophosphate ditetradec-7-enoyl | cytosol | 2.7.8.5 | CH75_RS07135 | -
phosphatidylglycerol phosphate phosphatase (n-C14:1) | H2O + Phosphatidylglycerophosphate ditetradec-7-enoyl -> Phosphate + H+ + Phosphatidylglycerol ditetradec-7-enoyl | cytosol | 3.1.3.27 | CH75_RS01590 | -
Lysophospholipase L2 (2-acylglycerophosphotidate, n-C14:0) | H2O + 2-tetradecanoyl-sn-glycerol 3-phosphate <-> 2 H+ + Glycerol-3-phosphate + Myristic acid | cytosol | 3.1.1.5 | CH75_RS18235 | -
glycerol-3-phosphate acyltransferase (C14:1) | 2 H+ + Glycerol-3-phosphate + Tetradecenoyl-ACP -> ACP + 1-tetradec-7-enoyl-sn-glycerol 3-phosphate | cytosol | 2.3.1.15 | CH75_RS18435 | -
Lysophospholipase L1 (2-acylglycerophosphotidate, n-C14:1) (periplasm) | H2O + 1-tetradec-7-enoyl-sn-glycerol 3-phosphate -> 2 H+ + Glycerol-3-phosphate + tetradecenoate | cytosol | 3.1.1.5 | CH75_RS18235 | -
glycerol-3-phosphate acyltransferase (C16:1) | 2 H+ + Glycerol-3-phosphate + Hexadecenoyl-ACP -> ACP + 1-hexadec-9-enoyl-sn-glycerol 3-phosphate | cytosol | 2.3.1.15 | CH75_RS18435 | -
1-hexadec-7-enoyl-sn-glycerol 3-phosphate O-acyltransferase (n-C16:1) | H+ + Hexadecenoyl-ACP + 1-hexadec-9-enoyl-sn-glycerol 3-phosphate -> ACP + 1,2-dihexadec-9-enoyl-sn-glycerol 3-phosphate | cytosol | 2.3.1.51 | CH75_RS18620 and CH75_RS18980 and CH75_RS19965 | -
CDP-diacylglycerol synthetase (n-C16:1) | CTP + 1,2-dihexadec-9-enoyl-sn-glycerol 3-phosphate <-> PPi + H+ + CDP-1,2-dihexadec-9-enoylglycerol | cytosol | 2.7.7.41 | CH75_RS13795 | -
Phosphatidylserine syntase (n-C16:1) | L-Serine + CDP-1,2-dihexadec-9-enoylglycerol -> CMP + 2 H+ + phosphatidylserine dihexadec-9-enoyl | cytosol | 2.7.8.8 | CH75_RS18555 and CH75_RS15295 | -
Phosphatidylserine decarboxylase (n-C16:1) | 2 H+ + phosphatidylserine dihexadec-9-enoyl <-> CO2 + phosphatidylethanolamine dihexadec-9enoyl | cytosol | 4.1.1.65 | CH75_RS11595 | -
Phosphatidylglycerol synthase (n-C16:1) | Glycerol-3-phosphate + CDP-1,2-dihexadec-9-enoylglycerol <-> CMP + Phosphatidylglycerophosphate dihexadec-9-enoyl | cytosol | 2.7.8.5 | CH75_RS07135 | -
phosphatidylglycerol phosphate phosphatase (n-C16:1) | H2O + Phosphatidylglycerophosphate dihexadec-9-enoyl -> Phosphate + H+ + Phosphatidylglycerol dihexadec-9-enoyl | cytosol | 3.1.3.27 | CH75_RS01590 | -
diacylglycerol kinase (n-C16:1) | ATP + 1,2-Diacyl-sn-glycerol dihexadec-9-enoyl <-> ADP + 1,2-dihexadec-9-enoyl-sn-glycerol 3-phosphate | cytosol | 2.7.1.107 | CH75_RS02220 | -
Lysophospholipase L1 (2-acylglycerophosphotidate, n-C16:1) (periplasm) | H2O + 1-hexadec-9-enoyl-sn-glycerol 3-phosphate <-> 2 H+ + Glycerol-3-phosphate + hexadecenoate | cytosol | 3.1.1.5 | CH75_RS18235 | -
glycerol-3-phosphate acyltransferase (C16:0) | 2 H+ + Glycerol-3-phosphate + Palmitoyl-ACP -> ACP + 1-hexadecanoyl-sn-glycerol 3-phosphate | cytosol | 2.3.1.15 | CH75_RS18435 | -
1-hexadecanoyl-sn-glycerol 3-phosphate O-acyltransferase (n-C16:0) | H+ + Palmitoyl-ACP + 1-hexadecanoyl-sn-glycerol 3-phosphate -> ACP + 1,2-dihexadecanoyl-sn-glycerol 3-phosphate | cytosol | 2.3.1.51 | CH75_RS18620 and CH75_RS18980 and CH75_RS19965 | -
diacylglycerol kinase (n-C16:0) | ATP + 1,2-Diacyl-sn-glycerol dihexadecanoyl <-> ADP + 1,2-dihexadecanoyl-sn-glycerol 3-phosphate | cytosol | 2.7.1.107 | CH75_RS02220 | -
CDP-diacylglycerol synthetase (n-C16:0) | CTP + 1,2-dihexadecanoyl-sn-glycerol 3-phosphate <-> PPi + H+ + CDP-1,2-dihexadecanoylglycerol | cytosol | 2.7.7.41 | CH75_RS13795 | -
Phosphatidylserine syntase (n-C16:0) | L-Serine + CDP-1,2-dihexadecanoylglycerol -> CMP + 2 H+ + phosphatidylserine dihexadecanoyl | cytosol | 2.7.8.8 | CH75_RS18555 and CH75_RS15295 | -
Phosphatidylserine decarboxylase (n-C16:0) | 2 H+ + phosphatidylserine dihexadecanoyl <-> CO2 + phosphatidylethanolamine dihexadecanoyl | cytosol | 4.1.1.65 | CH75_RS11595 | -
Lysophospholipase L1 (2-acylglycerophosphoglycerol, n-C16:1) (periplasm) | H2O + 1-Acyl-sn-glycero-3-phosphoglycerol hexadec-9-enoyl <-> H+ + Glycerophosphoglycerol + hexadecenoate | cytosol | 3.1.1.5 | CH75_RS18235 | -
Glycerophosphodiester phosphodiesterase (Glycerophosphoglycerol) | H2O + Glycerophosphoglycerol -> H+ + Glycerol-3-phosphate + Glycerol | cytosol | 3.1.4.46 | CH75_RS20870 | -
Lysophospholipase L2 (2-acylglycerophosphoglycerol, n-C12:0) | H2O + 2-Acyl-sn-glycero-3-phosphoglycerol dodecanoyl <-> H+ + ddca + Glycerophosphoglycerol | cytosol | 3.1.1.5 | CH75_RS18235 | -
Lysophospholipase L1 (2-acylglycerophosphoethanolamine, n-C12:0) (periplasm) | H2O + 1-Acyl-sn-glycero-3-phosphoethanolamine dodecanoyl <-> H+ + Glycerophosphoethanolamine + ddca | cytosol | 3.1.1.5 | CH75_RS18235 | -
Lysophospholipase L2 (2-acylglycerophosphoethanolamine, n-C18:1) | H2O + 2-Acyl-sn-glycero-3-phosphoethanolamine octadec-11-enoyl <-> H+ + Glycerophosphoethanolamine + octadecenoate | cytosol | 3.1.1.5 | CH75_RS18235 | -
Lysophospholipase L2 (2-acylglycerophosphoethanolamine, n-C14:0) | H2O + 2-Acyl-sn-glycero-3-phosphoethanolamine tetradecanoyl <-> H+ + Glycerophosphoethanolamine + Myristic acid | cytosol | 3.1.1.5 | CH75_RS18235 | -
Lysophospholipase L2 (2-acylglycerophosphoethanolamine, n-C18:0) | H2O + 2-Acyl-sn-glycero-3-phosphoethanolamine (n-C18:0) <-> H+ + Glycerophosphoethanolamine + ocdca | cytosol | 3.1.1.5 | CH75_RS18235 | -
Lysophospholipase L1 (2-acylglycerophosphoethanolamine, n-C14:0) (periplasm) | H2O + 1-Acyl-sn-glycero-3-phosphoethanolamine tetradecanoyl <-> H+ + Glycerophosphoethanolamine + Myristic acid | cytosol | 3.1.1.5 | CH75_RS18235 | -
sn-Glycero-3-phosphoethanolamine glycerophosphohydrolase | H2O + Glycerophosphoethanolamine -> H+ + Glycerol-3-phosphate + Aminoethanol | cytosol | 3.1.4.2, 3.1.4.46 | CH75_RS20870 | -
Lysophospholipase L1 (2-acylglycerophosphoethanolamine, n-C16:0) (periplasm) | H2O + 1-Acyl-sn-glycero-3-phosphoethanolamine hexadecanoyl <-> H+ + Palmitate + Glycerophosphoethanolamine | cytosol | 3.1.1.5 | CH75_RS18235 | -
Lysophospholipase L1 (2-acylglycerophosphoglycerol, n-C16:0) (periplasm) | H2O + 1-Acyl-sn-glycero-3-phosphoglycerol hexadecanoyl <-> H+ + Palmitate + Glycerophosphoglycerol | cytosol | 3.1.1.5 | CH75_RS18235 | -
Lysophospholipase L2 (2-acylglycerophosphoglycerol, n-C16:0) | H2O + 2-Acyl-sn-glycero-3-phosphoglycerol hexadecanoyl <-> H+ + Palmitate + Glycerophosphoglycerol | cytosol | 3.1.1.5 | CH75_RS18235 | -
Lysophospholipase L1 (2-acylglycerophosphoglycerol, n-C18:0) (periplasm) | H2O + 1-Acyl-sn-glycero-3-phosphoglycerol octadecanoyl <-> H+ + ocdca + Glycerophosphoglycerol | cytosol | 3.1.1.5 | CH75_RS18235 | -
Lysophospholipase L2 (2-acylglycerophosphoglycerol, n-C18:0) | H2O + 2-Acyl-sn-glycero-3-phosphoglycerol octadecanoyl <-> H+ + ocdca + Glycerophosphoglycerol | cytosol | 3.1.1.5 | CH75_RS18235 | -
Lysophospholipase L1 (2-acylglycerophosphoglycerol, n-C14:1) (periplasm) | H2O + 1-Acyl-sn-glycero-3-phosphoglycerol tetradec-7-enoyl <-> H+ + Glycerophosphoglycerol + tetradecenoate | cytosol | 3.1.1.5 | CH75_RS18235 | -
Lysophospholipase L2 (2-acylglycerophosphoglycerol, n-C14:0) | H2O + 2-Acyl-sn-glycero-3-phosphoglycerol tetradecanoyl <-> H+ + Glycerophosphoglycerol + Myristic acid | cytosol | 3.1.1.5 | CH75_RS18235 | -
Lysophospholipase L2 (2-acylglycerophosphoglycerol, n-C18:1) | H2O + 2-Acyl-sn-glycero-3-phosphoglycerol octadec-11-enoyl <-> H+ + Glycerophosphoglycerol + octadecenoate | cytosol | 3.1.1.5 | CH75_RS18235 | -
Lysophospholipase L1 (2-acylglycerophosphoglycerol, n-C12:0) (periplasm) | H2O + 1-Acyl-sn-glycero-3-phosphoglycerol dodecanoyl <-> H+ + ddca + Glycerophosphoglycerol | cytosol | 3.1.1.5 | CH75_RS18235 | -
Lysophospholipase L1 (2-acylglycerophosphoglycerol, n-C14:0) (periplasm) | H2O + 1-Acyl-sn-glycero-3-phosphoglycerol tetradecanoyl <-> H+ + Glycerophosphoglycerol + Myristic acid | cytosol | 3.1.1.5 | CH75_RS18235 | -
Lysophospholipase L1 (2-acylglycerophosphoglycerol, n-C18:1) (periplasm) | H2O + 1-Acyl-sn-glycero-3-phosphoglycerol octadec-11-enoyl <-> H+ + Glycerophosphoglycerol + octadecenoate | cytosol | 3.1.1.5 | CH75_RS18235 | -
Lysophospholipase L2 (2-acylglycerophosphoglycerol, n-C16:1) | H2O + 2-Acyl-sn-glycero-3-phosphoglycerol hexadec-9-enoyl <-> H+ + Glycerophosphoglycerol + hexadecenoate | cytosol | 3.1.1.5 | CH75_RS18235 | -
Lysophospholipase L2 (2-acylglycerophosphoethanolamine, n-C16:1) | H2O + 2-Acyl-sn-glycero-3-phosphoethanolamine hexadec-9-enoyl <-> H+ + Glycerophosphoethanolamine + hexadecenoate | cytosol | 3.1.1.5 | CH75_RS18235 | -
Lysophospholipase L1 (2-acylglycerophosphoethanolamine, n-C14:1) (periplasm) | H2O + 1-Acyl-sn-glycero-3-phosphoethanolamine tetradec-7-enoyl <-> H+ + Glycerophosphoethanolamine + tetradecenoate | cytosol | 3.1.1.5 | CH75_RS18235 | -
1-tetradec-7-enoyl-sn-glycerol 3-phosphate O-acyltransferase (n-C14:1) | H+ + Tetradecenoyl-ACP + 1-tetradec-7-enoyl-sn-glycerol 3-phosphate -> ACP + 1,2-ditetradec-7-enoyl-sn-glycerol 3-phosphate | cytosol | 2.3.1.51 | CH75_RS19965 and CH75_RS18980 and CH75_RS18620 | -
diacylglycerol kinase (n-C14:1) | ATP + 1,2-Diacyl-sn-glycerol ditetradec-7-enoyl <-> ADP + 1,2-ditetradec-7-enoyl-sn-glycerol 3-phosphate | cytosol | 2.7.1.107 | CH75_RS02220 | -
CDP-diacylglycerol synthetase (n-C14:1) | CTP + 1,2-ditetradec-7-enoyl-sn-glycerol 3-phosphate <-> PPi + H+ + CDP-1,2-ditetradec-7-enoylglycerol | cytosol | 2.7.7.41 | CH75_RS13795 | -
Phosphatidylserine syntase (n-C14:1) | L-Serine + CDP-1,2-ditetradec-7-enoylglycerol -> CMP + 2 H+ + phosphatidylserine ditetradec-7-enoyl | cytosol | 2.7.8.8 | CH75_RS18555 and CH75_RS15295 | -
Phosphatidylserine decarboxylase (n-C14:1) | 2 H+ + phosphatidylserine ditetradec-7-enoyl <-> CO2 + phosphatidylethanolamine ditetradec-7-enoyl | cytosol | 4.1.1.65 | CH75_RS11595 | -
1-octadecanoyl-sn-glycerol 3-phosphate O-acyltransferase (n-C18:0) | 2 H+ + Octadecanoyl-ACP + 1-octadecanoyl-sn-glycerol 3-phosphate -> ACP + 1,2-dioctadecanoyl-sn-glycerol 3-phosphate | cytosol | 2.3.1.51 | CH75_RS18620 and CH75_RS18980 and CH75_RS19965 | -
CDP-diacylglycerol synthetase (n-C18:0) | CTP + 1,2-dioctadecanoyl-sn-glycerol 3-phosphate <-> PPi + H+ + CDP-1,2-dioctadecanoylglycerol | cytosol | 2.7.7.41 | CH75_RS13795 | -
Phosphatidylserine syntase (n-C18:0) | L-Serine + CDP-1,2-dioctadecanoylglycerol -> CMP + 2 H+ + phosphatidylserine dioctadecanoyl | cytosol | 2.7.8.8 | CH75_RS18555 and CH75_RS15295 | -
Phosphatidylserine decarboxylase (n-C18:0) | 2 H+ + phosphatidylserine dioctadecanoyl <-> CO2 + phosphatidylethanolamine dioctadecanoyl | cytosol | 4.1.1.65 | CH75_RS11595 | -
diacylglycerol kinase (n-C18:0) | ATP + 1,2-Diacyl-sn-glycerol dioctadecanoyl <-> ADP + 1,2-dioctadecanoyl-sn-glycerol 3-phosphate | cytosol | 2.7.1.107 | CH75_RS02220 | -
sn-Glycero-3-phosphocholine glycerophosphohydrolase | H2O + Glycerophosphocholine -> H+ + Glycerol-3-phosphate + Choline | cytosol | 3.1.4.2, 3.1.4.46 | CH75_RS20870 | -
Lysophospholipase L2 (2-acylglycerophosphoglycerol, n-C14:1) | H2O + 2-Acyl-sn-glycero-3-phosphoglycerol tetradec-7-enoyl -> H+ + Glycerophosphoglycerol + tetradecenoate | cytosol | 3.1.1.5 | CH75_RS18235 | -
Lysophospholipase L2 (2-acylglycerophosphoethanolamine, n-C14:1) | H2O + 2-Acyl-sn-glycero-3-phosphoethanolamine tetradec-7-enoyl -> H+ + Glycerophosphoethanolamine + tetradecenoate | cytosol | 3.1.1.5 | CH75_RS18235 | -
Lysophospholipase L1 (2-acylglycerophosphoethanolamine, n-C18:0) (periplasm) | H2O + H+ + L-2-Lysophosphatidylethanolamine -> Glycerophosphoethanolamine + ocdca | cytosol | 3.1.1.5 | CH75_RS18235 | -
Lysophospholipase L2 (2-acylglycerophosphotidate, n-C14:1) | H2O + 2-tetradec-7-enoyl-sn-glycerol 3-phosphate -> 2 H+ + Glycerol-3-phosphate + tetradecenoate | cytosol | 3.1.1.5 | CH75_RS18235 | -

Subsystem: Glycerophospholipid metabolism